NAD metabolism in Enterococcus faecium UAA714
Subsystem of AGORA2 Enterococcus faecium UAA714, a genome-scale metabolic model of Enterococcus faecium UAA714, version 2.01. It holds 10 reactions and 8 genes.

1. NAD Kinase (NADK), EC 2.7.1.23
   ATP + NAD+ -> ADP + H+ + NADP+  (cytosol)
   Genes: SIW_RS11070
   Rhea 18632; KEGG R00104; MetaNetX MNXR101882

2. NAD kinase (dTTP) (NADK2), EC 2.7.1.23
   dTTP + NAD+ -> dTDP + H+ + NADP+  (cytosol)
   Genes: SIW_RS11070
   MetaNetX MNXR94325

3. NADH peroxidase (NPR)
   Hydrogen peroxide + H+ + NADH -> 2 H2O + NAD+  (cytosol)
   Genes: SIW_RS12480

4. Purine-Nucleoside Phosphorylase (PNP), EC 2.4.2.-, 2.4.2.1
   phosphate + N-Ribosylnicotinamide <-> H+ + Nicotinamide + alpha-D-Ribose 1-phosphate  (cytosol)
   Genes: SIW_RS03825 or SIW_RS03830
   KEGG R02294; MetaNetX MNXR103048

5. nicotinamidase (NNAM), EC 3.5.1.19
   H2O + Nicotinamide -> Nicotinate + Ammonium  (cytosol)
   Genes: SIW_RS13295
   MetaNetX MNXR83458

6. NAPRTase (NAPRT), EC 2.4.2.11
   H+ + Nicotinate + 5-Phospho-alpha-D-ribose 1-diphosphate -> Nicotinate D-ribonucleotide + Diphosphate  (cytosol)
   Genes: SIW_RS10445
   MetaNetX MNXR101910

7. Nicotinate-Nucleotide Adenylyltransferase (NNATr), EC 2.7.7.1, 2.7.7.18
   ATP + H+ + Nicotinate D-ribonucleotide -> Deamino-NAD+ + Diphosphate  (cytosol)
   Genes: 1157453.3.1029_4.peg
   Rhea 22863; KEGG R03005; MetaNetX MNXR101978

8. NAD synthase (nh3) (NADS1), EC 6.3.1.5, 6.3.5.1
   ATP + Deamino-NAD+ + Ammonium -> AMP + H+ + NAD+ + Diphosphate  (cytosol)
   Genes: 1157453.3.2254.peg
   Rhea 21191; KEGG R00189; MetaNetX MNXR101897

9. Nicotinate-nucleotide dimethylbenzimidazole phosphoribosyltransferase (NNDMBRT), EC 2.4.2.21
   5,6-Dimethylbenzimidazole + Nicotinate D-ribonucleotide -> N1-(5-Phospho-alpha-D-ribosyl)-5,6-dimethylbenzimidazole + H+ + Nicotinate  (cytosol)
   MetaNetX MNXR3837

10. nucleotide phosphatase (NP1_r), EC 2.4.2.1
   H+ + Nicotinate + alpha-D-Ribose 1-phosphate <-> Nicotinate D-ribonucleoside + phosphate  (cytosol)
   Genes: SIW_RS03825 or SIW_RS03830
   MetaNetX MNXR3856